bin15.mdl (vicru93/Community-scale-metabolic-modelling-in-AD): Histidine metabolism
Organism: an organism or community that the file does not name
11 reactions and 13 genes.
The model file names no subsystems; reactions are grouped by the subsystem or pathway that their identifiers have in BiGG, VMH, KEGG or MetaCyc, so a group may be only a fragment of its pathway.

1. 5-Amino-2-oxopentanoate:2-oxoglutarate aminotransferase (rxn02320_c0), EC 2.6.1.9
   2-Oxoglutarate + L-histidinol-phosphate <=> L-Glutamate + imidazole acetol-phosphate  (cytosol)
   Genes: bin15_SPAdes_re-assembly_contigs.fa_assembly.RAST.CDS.2122_mRNA and bin15_SPAdes_re-assembly_contigs.fa_assembly.RAST.CDS.2678 and bin15_SPAdes_re-assembly_contigs.fa_assembly.RAST.CDS.2122

2. 5-Formiminotetrahydrofolate:L-glutamate N-formiminotransferase (rxn01641_c0), EC 2.1.2.5
   L-Glutamate + 5-Formiminotetrahydrofolate <=> Tetrahydrofolate + N-Formimino-L-glutamate  (cytosol)
   Genes: bin15_SPAdes_re-assembly_contigs.fa_assembly.RAST.CDS.844 or bin15_SPAdes_re-assembly_contigs.fa_assembly.RAST.CDS.844

3. L-Histidinol-phosphate phosphohydrolase (rxn02160_c0), EC 3.1.3.15
   H2O + L-histidinol-phosphate => Phosphate + L-Histidinol  (cytosol)
   Genes: bin15_SPAdes_re-assembly_contigs.fa_assembly.RAST.CDS.2123 and bin15_SPAdes_re-assembly_contigs.fa_assembly.RAST.CDS.1647_mRNA and bin15_SPAdes_re-assembly_contigs.fa_assembly.RAST.CDS.709 and bin15_SPAdes_re-assembly_contigs.fa_assembly.RAST.CDS.1700_mRNA and bin15_SPAdes_re-assembly_contigs.fa_assembly.RAST.CDS.1700 and bin15_SPAdes_re-assembly_contigs.fa_assembly.RAST.CDS.1647 and bin15_SPAdes_re-assembly_contigs.fa_assembly.RAST.CDS.709_mRNA

4. L-Histidinol:NAD+ oxidoreductase (rxn02159_c0), EC 1.1.1.23
   NAD + L-Histidinol => L-Histidinal + NADH + H+  (cytosol)

5. L-Histidinal:NAD+ oxidoreductase (rxn00863_c0), EC 1.1.1.23
   H2O + NAD + L-Histidinal => NADH + 2 H+ + L-Histidine  (cytosol)

6. 1-(5-phospho-D-ribosyl)-ATP:diphosphate phospho-alpha-D-ribosyl-transferase (rxn00789_c0), EC 2.4.2.17
   ATP + PRPP => Phosphoribosyl-ATP + PPi + H+  (cytosol)

7. Phosphoribosyl-ATP pyrophosphohydrolase (rxn02834_c0), EC 3.6.1.31
   H2O + Phosphoribosyl-ATP => PPi + 2 H+ + Phosphoribosyl-AMP  (cytosol)

8. 1-(5-phospho-D-ribosyl)-AMP 1,6-hydrolase (rxn02835_c0), EC 3.5.4.19
   Phosphoribosyl-AMP + H2O => phosphoribosylformiminoaicar-phosphate  (cytosol)

9. N-(5'-Phospho-D-ribosylformimino)-5-amino-1- (5''-phospho-D-ribosyl)-4-imidazolecarboxamide ketol-isomerase (rxn03175_c0), EC 5.3.1.16
   H+ + phosphoribosylformiminoaicar-phosphate => phosphoribulosylformimino-AICAR-phosphate  (cytosol)

10. Imidazole-glycerol-3-phosphate synthase (rxn03135_c0), EC 2.4.2.-, 4.1.3.-, 4.3.2.10
   L-Glutamine + phosphoribulosylformimino-AICAR-phosphate => L-Glutamate + 2 H+ + D-erythro-imidazol-glycerol-phosphate + AICAR  (cytosol)
   Genes: bin15_SPAdes_re-assembly_contigs.fa_assembly.RAST.CDS.2124_mRNA and bin15_SPAdes_re-assembly_contigs.fa_assembly.RAST.CDS.2124

11. D-erythro-1-(Imidazol-4-yl)glycerol 3-phosphate hydro-lyase (rxn02473_c0), EC 4.2.1.19
   D-erythro-imidazol-glycerol-phosphate => H2O + imidazole acetol-phosphate  (cytosol)
   Genes: bin15_SPAdes_re-assembly_contigs.fa_assembly.RAST.CDS.2123